YT_bin_29_pep (JianfengLiu1/Biohydrogen_GEMs_iMeta): Pyrimidine metabolism
Organism: an organism or community that the file does not name
18 reactions and 6 genes.
The model file names no subsystems; reactions are grouped by the subsystem or pathway that their identifiers have in BiGG, VMH, KEGG or MetaCyc, so a group may be only a fragment of its pathway.

1. DATP:cytidine 5'-phosphotransferase, EC 2.7.1.48
   Cytidine + DATP → CMP + DADP + H+  (cytosol)
   Genes: YT_bin_29_GM000912

2. DATP:uridine 5'-phosphotransferase, EC 2.7.1.48
   DATP + Uridine → DADP + H+ + UMP  (cytosol)
   Genes: YT_bin_29_GM000912

3. DCMP deaminase, EC 3.5.4.12
   DCMP + H2O + H+ → DUMP + Ammonium  (cytosol)
   Genes: YT_bin_29_GM000338

4. DCTP:cytidine 5'-phosphotransferase, EC 2.7.1.48
   Cytidine + DCTP → CMP + DCDP + H+  (cytosol)
   Genes: YT_bin_29_GM000912

5. DCTP:uridine 5'-phosphotransferase, EC 2.7.1.48
   DCTP + Uridine → DCDP + H+ + UMP  (cytosol)
   Genes: YT_bin_29_GM000912

6. DGTP:cytidine 5'-phosphotransferase, EC 2.7.1.48
   Cytidine + DGTP → CMP + DGDP + H+  (cytosol)
   Genes: YT_bin_29_GM000912

7. DGTP:uridine 5'-phosphotransferase, EC 2.7.1.48
   DGTP + Uridine → DGDP + H+ + UMP  (cytosol)
   Genes: YT_bin_29_GM000912

8. Dihydropyrimidinase, EC 3.5.2.2
   5,6-dihydrouracil + H2O → N-Carbamoyl-beta-alanine + H+  (cytosol)
   Genes: YT_bin_29_GM001365 or YT_bin_29_GM001546

9. Beta-ureidopropionase, EC 3.5.1.6
   N-Carbamoyl-beta-alanine + H2O + 2 H+ → Beta-Alanine + CO2 + Ammonium  (cytosol)

10. DTTP:cytidine 5'-phosphotransferase, EC 2.7.1.48
   Cytidine + DTTP → CMP + DTDP + H+  (cytosol)
   Genes: YT_bin_29_GM000912

11. DTTP:uridine 5'-phosphotransferase, EC 2.7.1.48
   DTTP + Uridine → DTDP + H+ + UMP  (cytosol)
   Genes: YT_bin_29_GM000912

12. DUTP:cytidine 5'-phosphotransferase, EC 2.7.1.48
   Cytidine + DUTP ⇌ CMP + DUDP + H+  (cytosol)
   Genes: YT_bin_29_GM000912

13. DUTP:uridine 5'-phosphotransferase, EC 2.7.1.48
   DUTP + Uridine → DUDP + H+ + UMP  (cytosol)
   Genes: YT_bin_29_GM000912

14. UTP:cytidine 5'-phosphotransferase, EC 2.7.1.48
   Cytidine + UTP → CMP + H+ + UDP  (cytosol)
   Genes: YT_bin_29_GM000912

15. UTP:uridine 5'-phosphotransferase, EC 2.7.1.48
   Uridine + UTP → H+ + UDP + UMP  (cytosol)
   Genes: YT_bin_29_GM000912

16. ITP:cytidine 5'-phosphotransferase, EC 2.7.1.48
   Cytidine + ITP → CMP + H+ + IDP  (cytosol)
   Genes: YT_bin_29_GM000912 or YT_bin_29_GM001357

17. Pyruvate kinase(5), EC 2.7.1.40
   H+ + IDP + Phosphoenolpyruvate → ITP + Pyruvate  (cytosol)
   Genes: YT_bin_29_GM001266

18. Uridine kinase (ITP:Uridine), EC 2.7.1.48
   ITP + Uridine → H+ + IDP + UMP  (cytosol)
   Genes: YT_bin_29_GM000912 or YT_bin_29_GM001357

Genes: YT_bin_29_GM000912, YT_bin_29_GM000338, YT_bin_29_GM001365, YT_bin_29_GM001546, YT_bin_29_GM001357, YT_bin_29_GM001266